agita_genomic (mishakula-group/Dechloromonas_agitata_GSM): Transport, Mitochondrial
Organism: an organism or community that the file does not name
7 reactions and 4 genes.
The model file names no subsystems; reactions are grouped by the subsystem or pathway that their identifiers have in BiGG, VMH, KEGG or MetaCyc, so a group may be only a fragment of its pathway.

1. Inorganic phosphate transporter
   H+ [agitata_p] + Phosphate [agitata_p] + 0.01 agitata_PIt2m upper bound [fraction_reaction] <-> H+0 [agitata_c] + Phosphate0 [agitata_c] + 0.01 agitata_PIt2m lower bound [fraction_reaction]
   Genes: agitata_NZ_KI912532_1_227622_229166 or agitata_NZ_KI912532_1_2662554_2664074 or agitata_NZ_KI912532_1_3410061_3409099

2. Lysine transporter
   H+0 [agitata_e] + L-Lysine0 [agitata_e] + 0.01 agitata_LYSt2m upper bound [fraction_reaction] <-> H+0 [agitata_c] + L-Lysine0 [agitata_c] + 0.01 agitata_LYSt2m lower bound [fraction_reaction]
   Genes: agitata_NZ_KI912532_1_1491536_1490001

3. TRANS-RXNBWI-115637.ce.maizeexp.TYR_TYR
   H+0 [agitata_e] + L-Tyrosine0 [agitata_e] + 0.01 agitata_TYRt2m upper bound [fraction_reaction] <-> H+0 [agitata_c] + L-Tyrosine0 [agitata_c] + 0.01 agitata_TYRt2m lower bound [fraction_reaction]

4. TRANS-RXNBWI-115637.ce.maizeexp.ASN_ASN
   L-Asparagine0 [agitata_e] + H+0 [agitata_e] + 0.01 agitata_ASNt2m upper bound [fraction_reaction] <-> L-Asparagine0 [agitata_c] + H+0 [agitata_c] + 0.01 agitata_ASNt2m lower bound [fraction_reaction]

5. TRANS-RXNBWI-115637.ce.maizeexp.GLY_GLY
   Glycine0 [agitata_e] + H+0 [agitata_e] + 0.01 agitata_GLYt2m upper bound [fraction_reaction] <-> Glycine0 [agitata_c] + H+0 [agitata_c] + 0.01 agitata_GLYt2m lower bound [fraction_reaction]

6. TRANS-RXNBWI-115637.ce.maizeexp.THR_THR
   H+0 [agitata_e] + L-Threonine0 [agitata_e] + 0.01 agitata_THRt2m upper bound [fraction_reaction] <-> H+0 [agitata_c] + L-Threonine0 [agitata_c] + 0.01 agitata_THRt2m lower bound [fraction_reaction]

7. TRANS-RXNBWI-115637.ce.maizeexp.SER_SER
   H+0 [agitata_e] + L-Serine0 [agitata_e] + 0.01 agitata_SERt2m upper bound [fraction_reaction] <-> H+0 [agitata_c] + L-Serine0 [agitata_c] + 0.01 agitata_SERt2m lower bound [fraction_reaction]

Genes: agitata_NZ_KI912532_1_227622_229166, agitata_NZ_KI912532_1_2662554_2664074, agitata_NZ_KI912532_1_3410061_3409099, agitata_NZ_KI912532_1_1491536_1490001